One subsystem of Gut microbiome atlas model msp_0266, a genome-scale metabolic model of Fusobacterium ulcerans (metagenomic species pangenome msp_0266): 9 reactions.
The model file names no subsystems; reactions are grouped by the subsystem or pathway that their identifiers have in BiGG, VMH, KEGG or MetaCyc, so a group may be only a fragment of its pathway.

reaction | equation | compartment | EC | gene rule | PMID
ATP:4-amino-5-hydroxymethyl-2-methylpyrimidine 5-phosphotransferase | ATP + Toxopyrimidine => ADP + 4-Amino-5-phosphomethyl-2-methylpyrimidine | cytosol | 2.7.1.49 | - | -
ATP:4-amino-2-methyl-5-phosphomethylpyrimidine phosphotransferase | ATP + 4-Amino-5-phosphomethyl-2-methylpyrimidine <=> ADP + 4-Amino-2-methyl-5-diphosphomethylpyrimidine | cytosol | 2.7.4.7 | - | -
2-Methyl-4-amino-5-hydroxymethylpyrimidine-diphosphate:4-methyl-5- | H+ + 4-Methyl-5--2-phosphoethyl-thiazole + 4-Amino-2-methyl-5-diphosphomethylpyrimidine <=> PPi + Thiamine phosphate | cytosol | 2.5.1.3 | - | -
thiamin phosphatase, extracellular | H2O + Thiamine phosphate => Phosphate + H+ + Thiamin | cytosol | 3.1.3.-, 3.1.3.2 | - | -
ATP:thiamin pyrophosphotransferase | ATP + Thiamin => AMP + TPP | cytosol | 2.7.6.2 | - | -
Thiamin diphosphate phosphohydrolase | H2O + TPP => Phosphate + H+ + Thiamine phosphate | cytosol | 3.6.1.15 | - | -
ATP:thiamin pyrophosphotransferase | ATP + TPP <=> ADP + Thiamin triphosphate | cytosol | 2.7.4.15, 2.7.6.2 | - | -
1-Deoxy-D-xylulose-5-phosphate pyruvate-lyase (carboxylating) | Pyruvate + H+ + Glyceraldehyde3-phosphate => CO2 + 1-deoxy-D-xylulose5-phosphate | cytosol | 2.2.1.7 | - | -
L-cysteine:[ThiI] sulfurtransferase | L-Cysteine + C15811 <=> L-Alanine + C15812 | cytosol | 2.8.1.7 | - | -

Subsystem: Thiamine metabolism